Cardiolipin Biosynthesis CL(18:1(11Z)/22:6(4Z,7Z,10Z,13Z,16Z,19Z)/18:1(9Z)/16:0) (SMP0070749, PW071765)

Organism: Mus musculus
Category: Metabolic

Summary
Cardiolipin (CL) is an important component of the inner mitochondrial membrane where it constitutes about 20% of the total lipid composition. It is essential for the optimal function of numerous enzymes that are involved in mitochondrial energy metabolism (Wikipedia). Cardiolipin biosynthesis occurs mainly in the mitochondria, but there also exists an alternative synthesis route for CDP-diacylglycerol that takes place in the endoplasmic reticulum. This second route may supplement this pathway. All membrane-localized enzymes are coloured dark green in the image. First, dihydroxyacetone phosphate (or glycerone phosphate) from glycolysis is used by the cytosolic enzyme glycerol-3-phosphate dehydrogenase [NAD(+)] to synthesize sn-glycerol 3-phosphate. Second, the mitochondrial outer membrane enzyme glycerol-3-phosphate acyltransferase esterifies an acyl-group to the sn-1 position of sn-glycerol 3-phosphate to form 1-acyl-sn-glycerol 3-phosphate (lysophosphatidic acid or LPA). Third, the enzyme 1-acyl-sn-glycerol-3-phosphate acyltransferase converts LPA into phosphatidic acid (PA or 1,2-diacyl-sn-glycerol 3-phosphate) by esterifying an acyl-group to the sn-2 position of the glycerol backbone. PA is then transferred to the inner mitochondrial membrane to continue cardiolipin synthesis. Fourth, magnesium-dependent phosphatidate cytidylyltransferase catalyzes the conversion of PA into CDP-diacylglycerol. Fifth, CDP-diacylglycerol--glycerol-3-phosphate 3-phosphatidyltransferase synthesizes phosphatidylglycerophosphate (PGP). Sixth, phosphatidylglycerophosphatase and protein-tyrosine phosphatase dephosphorylates PGP to form phosphatidylglycerol (PG). Last, cardiolipin synthase catalyzes the synthesis of cardiolipin by transferring a phosphatidyl group from a second CDP-diacylglycerol to PG. It requires a divalent metal cation cofactor.

Proteins
Glycerol-3-phosphate acyltransferase 1, mitochondrial (Gpam, Q61586); Phosphatidylglycerophosphatase and protein-tyrosine phosphatase 1 (Ptpmt1, Q66GT5); CDP-diacylglycerol--glycerol-3-phosphate 3-phosphatidyltransferase, mitochondrial (Pgs1, Q8BHF7); Phosphatidate cytidylyltransferase 2 (Cds2, Q99L43); 1-acyl-sn-glycerol-3-phosphate acyltransferase epsilon (Agpat5, Q9D1E8); Cardiolipin synthase (CMP-forming) (Crls1, Q80ZM8); Glycerol-3-phosphate dehydrogenase [NAD(+)], cytoplasmic (Gpd1, P13707)

Metabolites
CDP-DG(18:1(11Z)/22:6(4Z,7Z,10Z,13Z,16Z,19Z)); CDP-DG(18:1(9Z)/16:0); CL(18:1(11Z)/22:6(4Z,7Z,10Z,13Z,16Z,19Z)/18:1(9Z)/16:0); Coenzyme A; Cytidine monophosphate; Cytidine triphosphate; Dihydroxyacetone phosphate; Docosahexaenoyl-CoA; Glycerol 3-phosphate; Hydrogen Ion; LPA(18:1(11Z)/0:0); NAD; NADH; PA(18:1(11Z)/22:6(4Z,7Z,10Z,13Z,16Z,19Z)); PG(18:1(11Z)/22:6(4Z,7Z,10Z,13Z,16Z,19Z)); PGP(18:1(11Z)/22:6(4Z,7Z,10Z,13Z,16Z,19Z)); Phosphate; Pyrophosphate; Water; cis-Vaccenoyl-CoA

Reactions and transport
1. NADH + Dihydroxyacetone phosphate + Hydrogen Ion => NAD + Glycerol 3-phosphate; catalysed by Glycerol-3-phosphate dehydrogenase [NAD(+)], cytoplasmic (Gpd1)
2. Glycerol 3-phosphate + cis-Vaccenoyl-CoA => Coenzyme A + LPA(18:1(11Z)/0:0); catalysed by Glycerol-3-phosphate acyltransferase 1, mitochondrial (Gpam)
3. Docosahexaenoyl-CoA + LPA(18:1(11Z)/0:0) => Coenzyme A + PA(18:1(11Z)/22:6(4Z,7Z,10Z,13Z,16Z,19Z)); catalysed by 1-acyl-sn-glycerol-3-phosphate acyltransferase epsilon (Agpat5)
4. Transport: PA(18:1(11Z)/22:6(4Z,7Z,10Z,13Z,16Z,19Z)) [Mitochondrial Outer Membrane] => PA(18:1(11Z)/22:6(4Z,7Z,10Z,13Z,16Z,19Z)) [Mitochondrial Inner Membrane]
5. Cytidine triphosphate + PA(18:1(11Z)/22:6(4Z,7Z,10Z,13Z,16Z,19Z)) => CDP-DG(18:1(11Z)/22:6(4Z,7Z,10Z,13Z,16Z,19Z)) + Pyrophosphate; catalysed by Phosphatidate cytidylyltransferase 2 (Cds2); EC 2.7.7.41
6. CDP-DG(18:1(11Z)/22:6(4Z,7Z,10Z,13Z,16Z,19Z)) + Glycerol 3-phosphate => Cytidine monophosphate + PGP(18:1(11Z)/22:6(4Z,7Z,10Z,13Z,16Z,19Z)); catalysed by CDP-diacylglycerol--glycerol-3-phosphate 3-phosphatidyltransferase, mitochondrial (Pgs1); EC 2.7.8.5
7. Water + PGP(18:1(11Z)/22:6(4Z,7Z,10Z,13Z,16Z,19Z)) => Phosphate + PG(18:1(11Z)/22:6(4Z,7Z,10Z,13Z,16Z,19Z)); catalysed by Phosphatidylglycerophosphatase and protein-tyrosine phosphatase 1 (Ptpmt1)
8. CDP-DG(18:1(9Z)/16:0) + PG(18:1(11Z)/22:6(4Z,7Z,10Z,13Z,16Z,19Z)) => Cytidine monophosphate + CL(18:1(11Z)/22:6(4Z,7Z,10Z,13Z,16Z,19Z)/18:1(9Z)/16:0); catalysed by Cardiolipin synthase (CMP-forming) (Crls1)

Linked pathways
Glycolysis via Dihydroxyacetone phosphate